Cardiolipin Biosynthesis CL(a-13:0/i-21:0/i-18:0/a-17:0) (SMP0048372, PW049278)

Organism: Homo sapiens
Category: Disease

Description:
Cardiolipin (CL) is an important component of the inner mitochondrial membrane where it constitutes about 20% of the total lipid composition. It is essential for the optimal function of numerous enzymes that are involved in mitochondrial energy metabolism. (Wikipedia) Cardiolipin biosynthesis occurs mainly in the mitochondria, but there also exists an alternative synthesis route for CDP-diacylglycerol that takes place in the endoplasmic reticulum. This second route may supplement this pathway. All membrane-localized enzymes are coloured dark green in the image. First, dihydroxyacetone phosphate (or glycerone phosphate) from glycolysis is used by the cytosolic enzyme glycerol-3-phosphate dehydrogenase [NAD(+)] to synthesize sn-glycerol 3-phosphate. Second, the mitochondrial outer membrane enzyme glycerol-3-phosphate acyltransferase esterifies an acyl-group to the sn-1 position of sn-glycerol 3-phosphate to form 1-acyl-sn-glycerol 3-phosphate (lysophosphatidic acid or LPA). Third, the enzyme 1-acyl-sn-glycerol-3-phosphate acyltransferase converts LPA into phosphatidic acid (PA or 1,2-diacyl-sn-glycerol 3-phosphate) by esterifying an acyl-group to the sn-2 position of the glycerol backbone. PA is then transferred to the inner mitochondrial membrane to continue cardiolipin synthesis. Fourth, magnesium-dependent phosphatidate cytidylyltransferase catalyzes the conversion of PA into CDP-diacylglycerol. Fifth, CDP-diacylglycerol--glycerol-3-phosphate 3-phosphatidyltransferase synthesizes phosphatidylglycerophosphate (PGP). Sixth, phosphatidylglycerophosphatase and protein-tyrosine phosphatase dephosphorylates PGP to form phosphatidylglycerol (PG). Last, cardiolipin synthase catalyzes the synthesis of cardiolipin by transferring a phosphatidyl group from a second CDP-diacylglycerol to PG. It requires a divalent metal cation cofactor. Newly synthesized cardiolipins undergo remodeling, a process carried out by the enzyme tafazzin. A mutated tafazzin gene disrupts this post-synthetic remodeling and causes Barth syndrome (BTHS), an X-linked human disease (PMID: 16973164). BTHS patients seem to lack acyl specificity and consequently, many potential cardiolipin species can exist (PMID: 16226238).

Reactions and transport:
1. NADH + Dihydroxyacetone phosphate + Hydrogen Ion => NAD + Glycerol 3-phosphate; catalyst: Glycerol-3-phosphate dehydrogenase [NAD(+)], cytoplasmic (GPD1)
2. Anteisotridecanoyl-CoA + Glycerol 3-phosphate => Coenzyme A + LPA(a-13:0/0:0); catalyst: Glycerol-3-phosphate acyltransferase 1, mitochondrial (GPAM)
3. Isoheneicosanoyl-CoA + LPA(a-13:0/0:0) => Coenzyme A + PA(a-13:0/i-21:0); catalyst: 1-acyl-sn-glycerol-3-phosphate acyltransferase epsilon (AGPAT5)
4. Cytidine triphosphate + PA(a-13:0/i-21:0) => CDP-DG(a-13:0/i-21:0) + Pyrophosphate; catalyst: Phosphatidate cytidylyltransferase 2 (CDS2); EC 2.7.7.41
5. CDP-DG(a-13:0/i-21:0) + Glycerol 3-phosphate => Cytidine monophosphate + PGP(a-13:0/i-21:0); catalyst: CDP-diacylglycerol--glycerol-3-phosphate 3-phosphatidyltransferase, mitochondrial (PGS1); EC 2.7.8.5
6. PGP(a-13:0/i-21:0) + Water => PG(a-13:0/i-21:0) + Phosphate; catalyst: Phosphatidylglycerophosphatase and protein-tyrosine phosphatase 1 (PTPMT1)
7. PG(a-13:0/i-21:0) + CDP-DG(i-18:0/a-17:0) => Cytidine monophosphate + CL(a-13:0/i-21:0/i-18:0/a-17:0); catalyst: Cardiolipin synthase (CRLS1)

Linked pathways:
Glycolysis via Dihydroxyacetone phosphate

Proteins:
Phosphatidate cytidylyltransferase 2 (CDS2, O95674); Cardiolipin synthase (CRLS1, Q9UJA2); CDP-diacylglycerol--glycerol-3-phosphate 3-phosphatidyltransferase, mitochondrial (PGS1, Q32NB8); Glycerol-3-phosphate acyltransferase 1, mitochondrial (GPAM, Q9HCL2); Glycerol-3-phosphate dehydrogenase [NAD(+)], cytoplasmic (GPD1, P21695); Phosphatidylglycerophosphatase and protein-tyrosine phosphatase 1 (PTPMT1, Q8WUK0); 1-acyl-sn-glycerol-3-phosphate acyltransferase epsilon (AGPAT5, Q9NUQ2)

Metabolites:
Anteisotridecanoyl-CoA; CDP-DG(a-13:0/i-21:0); CDP-DG(i-18:0/a-17:0); CL(a-13:0/i-21:0/i-18:0/a-17:0); Coenzyme A; Cytidine monophosphate; Cytidine triphosphate; Dihydroxyacetone phosphate; Glycerol 3-phosphate; Hydrogen Ion; Isoheneicosanoyl-CoA; LPA(a-13:0/0:0); NAD; NADH; PA(a-13:0/i-21:0); PG(a-13:0/i-21:0); PGP(a-13:0/i-21:0); Phosphate; Pyrophosphate; Water

References:
PMID 16678169, PMID 21173190, PMID 22409430, PMID 18238778, PMID 16460752, PMID 24549054, PMID 7772607, PMID 14702039, PMID 17974005